One subsystem of AGORA2 Escherichia coli TW07945, a genome-scale metabolic model of Escherichia coli TW07945, version 2.01: 14 reactions and 14 genes.

1. 4-amino-5-hydroxymethyl-2-methylpyrimidine synthetase
   5-amino-1-(5-phospho-D-ribosyl)imidazole + H2O -> 4-Amino-5-hydroxymethyl-2-methylpyrimidine + glycolaldehyde + 0.5 O2 + phosphate  (cytosol)
   Genes: ECTW07945_RS02025

2. hydroxymethylpyrimidine kinase (ATP), EC 2.7.1.49
   4-Amino-5-hydroxymethyl-2-methylpyrimidine + ATP -> 4-Amino-2-methyl-5-phosphomethylpyrimidine + ADP + H+  (cytosol)
   Genes: ECTW07945_RS11960

3. phosphomethylpyrimidine kinase, EC 2.7.4.7
   4-Amino-2-methyl-5-phosphomethylpyrimidine + ATP -> 2-Methyl-4-amino-5-hydroxymethylpyrimidine diphosphate + ADP  (cytosol)
   Genes: 1005516.3.2729_18.peg

4. thiamine-phosphate diphosphorylase, EC 2.5.1.3
   2-Methyl-4-amino-5-hydroxymethylpyrimidine diphosphate + 4-Methyl-5-(2-phosphoethyl)-thiazole + H+ -> Diphosphate + Thiamin monophosphate  (cytosol)
   Genes: ECTW07945_RS02030

5. Thiamin Phosphatase, EC 3.1.3.1, 3.1.3.100, 3.1.3.2
   H2O + Thiamin monophosphate -> phosphate + Thiamin  (cytosol)

6. thiamine kinase, EC 2.7.1.89
   ATP + Thiamin -> ADP + H+ + Thiamin monophosphate  (cytosol)
   Genes: ECTW07945_RS17860

7. thiamine-phosphate kinase, EC 2.7.4.16
   ATP + Thiamin monophosphate -> ADP + Thiamine diphosphate  (cytosol)
   Genes: ECTW07945_RS22260

8. Thiamine-phosphate diphosphorylase
   2-Methyl-4-amino-5-hydroxymethylpyrimidine diphosphate + 4-Methyl-5-[2-(phosphonooxy)ethyl]-1,3-thiazole-2-carboxylate + 2 H+ <-> CO2 + Diphosphate + Thiamin monophosphate  (cytosol)
   Genes: 1005516.3.4859_5.peg

9. 4-amino-2-methyl-5-phosphomethylpyrimidine synthetase
   5-amino-1-(5-phospho-D-ribosyl)imidazole + H2O + NAD+ -> 4-Amino-2-methyl-5-phosphomethylpyrimidine + 2 Formate + 3 H+ + NADH  (cytosol)

10. 4-amino-2-methyl-5-phosphomethylpyrimidine synthetase
   5-amino-1-(5-phospho-D-ribosyl)imidazole + S-Adenosyl-L-methionine -> 4-Amino-2-methyl-5-phosphomethylpyrimidine + carbon monoxide + 5-Deoxyadenosine + Formate + 2 H+ + L-methionine  (cytosol)
   Genes: 1005516.3.4860_16.peg

11. hydroxyethylthiazole kinase, EC 2.7.1.50
   4-Methyl-5-(2-hydroxyethyl)-thiazole + ATP -> 4-Methyl-5-(2-phosphoethyl)-thiazole + ADP + H+  (cytosol)
   Genes: ECTW07945_RS11955

12. tRNA uracil 4-sulfurtransferase
   Adenylyl-[ThiS protein] + S-sulfanylcysteine-[IscS protein] + NADPH <-> AMP + HS-[IscS protein] + NADP+ + Thiocarboxy-[ThiS protein]  (cytosol)
   Genes: 1005516.3.564_15.peg

13. Thiazole synthase
   1-deoxy-D-xylulose 5-phosphate + Iminoglycine + Thiocarboxy-[ThiS protein] <-> 2-[(2R,5Z)-2-Carboxy-4-methylthiazol-5(2H)-ylidene]ethyl phosphate + 2 H2O + H+ + [ThiS protein]  (cytosol)
   Genes: 1005516.3.4856.peg

14. thiazole phosphate synthesis
   ATP + L-cysteine + 1-deoxy-D-xylulose 5-phosphate + L-tyrosine -> 4-Hydroxy-benzyl alcohol + 4-Methyl-5-(2-phosphoethyl)-thiazole + L-alanine + AMP + CO2 + H2O + H+ + Diphosphate  (cytosol)
   Genes: unknown gene and ECTW07945_RS02040 and unknown gene and ECTW07945_RS02045 and unknown gene and ECTW07945_RS02035

Subsystem: Thiamine metabolism